One subsystem of Caulobacter_AP07_pacbio.gbk_genome_proteins_newids (pranjan77/syncom_tests), a genome-scale metabolic model of an organism or community that the file does not name: 9 reactions and 4 genes.
The model file names no subsystems; reactions are grouped by the subsystem or pathway that their identifiers have in BiGG, VMH, KEGG or MetaCyc, so a group may be only a fragment of its pathway.

1. Alpha amylase, EC 3.2.1.1
   Starch -> Dextrin  (extracellular space)

2. Arabinose reductase, EC 1.1.1.2, 1.1.1.21
   L-Arabinose + H+ + NADPH <-> L Arabinitol + NADP+  (cytosol)
   Genes: Caulobacter_AP07_pacbio_PROKKA_03440

3. Beta glucosidase  cellobiose, EC 3.2.1.21, 3.2.1.74
   Cellobiose + H2O -> 2 D-Glucose  (extracellular space)
   Genes: Caulobacter_AP07_pacbio_PROKKA_02277

4. Beta glucosidase  methyl alpha D glucoside, EC 3.2.1.21
   H2O + Alpha Methyl D glucoside -> D-Glucose + Methanol  (extracellular space)

5. Beta glucosidase, EC 3.2.1.21
   H2O + Beta Methylglucoside -> D-Glucose + Methanol  (extracellular space)

6. Galactarate dehydratase, EC 4.2.1.42
   D Galactarate -> 5 Dehydro 4 deoxy D glucarate + H2O  (cytosol)

7. 5 dehydro 4 deoxyglucarate aldolase, EC 4.1.2.20
   5 Dehydro 4 deoxy D glucarate -> 2 Hydroxy 3 oxopropanoate + Pyruvate  (cytosol)

8. 2 hydroxy 3 oxopropionate reductase  NAD, EC 1.1.1.60
   (R)-Glycerate + NAD+ <-> 2 Hydroxy 3 oxopropanoate + H+ + NADH  (cytosol)
   Genes: Caulobacter_AP07_pacbio_PROKKA_00825

9. Alpha N arabinofuranosidase
   Alpha L Arabinan + 3 H2O -> 3 L-Arabinose  (extracellular space)
   Genes: Caulobacter_AP07_pacbio_PROKKA_01141

Genes: Caulobacter_AP07_pacbio_PROKKA_03440, Caulobacter_AP07_pacbio_PROKKA_02277, Caulobacter_AP07_pacbio_PROKKA_00825, Caulobacter_AP07_pacbio_PROKKA_01141

Subsystem: Carbohydrates and related molecules